Pathway: Metabolic pathways - Rhodoferax ferrireducens (part 9 of 9)
KEGG pathway rfr01100
Organism: Rhodoferax ferrireducens (Prokaryotes > Bacteria > Betaproteobacteria > Rhodoferax)
Derived from the reference map by orthology, which does not show that the pathway is active here.

## Further reactions
* (R)-S-Lactoylglutathione <=> (R)-Lactate. (R)-S-Lactoylglutathione + H2O <=> Glutathione + (R)-Lactate (R01736, EC 3.1.2.6). Catalysed by hydroxyacylglutathione hydrolase: Rfer_0167, Rfer_1462.
* 2-Keto-D-gluconic acid <=> D-Gluconic acid. D-Gluconic acid + NADP+ <=> 2-Keto-D-gluconic acid + NADPH + H+ (R01739, EC 1.1.1.215). Catalysed by glyoxylate/hydroxypyruvate/2-ketogluconate reductase: Rfer_2144.
* O-Acetyl-L-homoserine <=> L-Homoserine. Acetyl-CoA + L-Homoserine <=> CoA + O-Acetyl-L-homoserine (R01776, EC 2.3.1.31). Catalysed by homoserine O-acetyltransferase/O-succinyltransferase: Rfer_0406.
* O-Acetyl-L-homoserine <=> L-Homocysteine. O-Acetyl-L-homoserine + Thiosulfate + Thioredoxin + H+ <=> L-Homocysteine + Sulfite + Thioredoxin disulfide + Acetate (R02026). Catalysed by O-acetylhomoserine (thiol)-lyase: Rfer_1327, Rfer_3160.
* Imidazole-4-acetaldehyde <=> Imidazole-4-acetate. Imidazole-4-acetaldehyde + NAD+ + H2O <=> Imidazole-4-acetate + NADH + H+ (R04065, EC 1.2.1.3). Catalysed by aldehyde dehydrogenase (NAD+): Rfer_0986, Rfer_1025, Rfer_3585.
* Arachidonate <=> Phosphatidylcholine. Phosphatidylcholine + H2O <=> 1-Acyl-sn-glycero-3-phosphocholine + Arachidonate (R01317, EC 3.1.1.4). Catalysed by phospholipase A1/A2: Rfer_0525.
* Prostaglandin D2 <=> Prostaglandin H2. Prostaglandin H2 <=> Prostaglandin D2 (R02266, EC 5.3.99.2). Catalysed by prostaglandin-H2 D-isomerase / glutathione transferase: Rfer_3267.
* Nicotinamide-beta-riboside <=> Nicotinamide D-ribonucleotide. Nicotinamide D-ribonucleotide + H2O <=> Nicotinamide-beta-riboside + Orthophosphate (R02323, EC 3.1.3.5). Catalysed by 5'-nucleotidase: Rfer_0734; 5'/3'-nucleotidase: Rfer_2782.
* Nicotinamide D-ribonucleotide <=> NAD+. ATP + Nicotinamide D-ribonucleotide <=> Diphosphate + NAD+ (R00137, EC 2.7.7.18). Catalysed by nicotinate-nucleotide adenylyltransferase: Rfer_2078.
* Nicotinamide D-ribonucleotide <=> Nicotinate D-ribonucleotide. Nicotinamide D-ribonucleotide + H2O <=> Nicotinate D-ribonucleotide + Ammonia (R02322, EC 3.5.1.42). Catalysed by nicotinamide-nucleotide amidase: Rfer_0076.
* 2,4-Diketo-3-deoxy-L-fuconate <=> (S)-Lactate. 2,4-Diketo-3-deoxy-L-fuconate + H2O <=> (S)-Lactate + Pyruvate (R10691, EC 3.7.1.26). Catalysed by 2,4-didehydro-3-deoxy-L-rhamnonate hydrolase: Rfer_3133.
* Deoxyuridine <=> dUMP. ATP + Deoxyuridine <=> ADP + dUMP (R02099, EC 2.7.1.21). Catalysed by thymidine kinase: Rfer_4385.
* Deoxyuridine <=> dUMP. dUMP + H2O <=> Deoxyuridine + Orthophosphate (R02102, EC 3.1.3.5). Catalysed by 5'-nucleotidase: Rfer_0734; 5'/3'-nucleotidase: Rfer_2782.
* Deoxyuridine <=> Uracil. Deoxyuridine + Orthophosphate <=> Uracil + 2-Deoxy-D-ribose 1-phosphate (R02484, EC 2.4.2.4). Catalysed by thymidine phosphorylase: Rfer_2241.
* (R)-Lactaldehyde <=> Methylglyoxal. (R)-Lactaldehyde + NAD+ <=> Methylglyoxal + NADH + H+ (R02527, EC 1.1.1.79). Catalysed by glyoxylate/hydroxypyruvate reductase: Rfer_3829.
* (R)-S-Lactoylglutathione <=> Methylglyoxal. (R)-S-Lactoylglutathione <=> Glutathione + Methylglyoxal (R02530, EC 4.4.1.5). Catalysed by lactoylglutathione lyase: Rfer_2552, Rfer_2801.
* beta-D-Fructose 6-phosphate <=> alpha-D-Glucose 6-phosphate. alpha-D-Glucose 6-phosphate <=> beta-D-Fructose 6-phosphate (R02740, EC 5.3.1.9). Catalysed by glucose-6-phosphate isomerase: Rfer_1127.
* 3-Oxoacyl-[acyl-carrier protein] <=> (3R)-3-Hydroxyacyl-[acyl-carrier protein]. (3R)-3-Hydroxyacyl-[acyl-carrier protein] + NADP+ <=> 3-Oxoacyl-[acyl-carrier protein] + NADPH + H+ (R02767, EC 1.1.1.100). Catalysed by 3-oxoacyl-[acyl-carrier protein] reductase: Rfer_1638, Rfer_1732, Rfer_3195, Rfer_3586, Rfer_3994, Rfer_4047.
* (3R)-3-Hydroxyacyl-[acyl-carrier protein] <=> trans-2,3-Dehydroacyl-[acyl-carrier protein]. (3R)-3-Hydroxyacyl-[acyl-carrier protein] <=> trans-2,3-Dehydroacyl-[acyl-carrier protein] + H2O (R10208, EC 4.2.1.59). Catalysed by 3-hydroxyacyl-[acyl-carrier-protein] dehydratase: Rfer_1999, Rfer_4002.
* UDP-N-acetylmuramoyl-L-alanine <=> UDP-N-acetylmuramoyl-L-alanyl-D-glutamate. ATP + UDP-N-acetylmuramoyl-L-alanine + D-Glutamate <=> ADP + Orthophosphate + UDP-N-acetylmuramoyl-L-alanyl-D-glutamate (R02783, EC 6.3.2.9). Catalysed by UDP-N-acetylmuramoylalanine--D-glutamate ligase: Rfer_3427.
* UDP-N-acetylmuramoyl-L-alanyl-gamma-D-glutamyl-L-lysine <=> UDPMurNAc(oyl-L-Ala-D-gamma-Glu-L-Lys-D-Ala-D-Ala). ATP + UDP-N-acetylmuramoyl-L-alanyl-gamma-D-glutamyl-L-lysine + D-Alanyl-D-alanine <=> ADP + Orthophosphate + UDPMurNAc(oyl-L-Ala-D-gamma-Glu-L-Lys-D-Ala-D-Ala) (R04573, EC 6.3.2.10). Catalysed by UDP-N-acetylmuramoyl-tripeptide--D-alanyl-D-alanine ligase: Rfer_3429.
* UDPMurNAc(oyl-L-Ala-D-gamma-Glu-L-Lys-D-Ala-D-Ala) <=> MurAc(oyl-L-Ala-D-gamma-Glu-L-Lys-D-Ala-D-Ala)-diphospho-undecaprenol. UDPMurNAc(oyl-L-Ala-D-gamma-Glu-L-Lys-D-Ala-D-Ala) + di-trans,poly-cis-Undecaprenyl phosphate <=> UMP + MurAc(oyl-L-Ala-D-gamma-Glu-L-Lys-D-Ala-D-Ala)-diphospho-undecaprenol (R05629, EC 2.7.8.13). Catalysed by phospho-N-acetylmuramoyl-pentapeptide-transferase: Rfer_3428.
* MurAc(oyl-L-Ala-D-gamma-Glu-L-Lys-D-Ala-D-Ala)-diphospho-undecaprenol <=> Undecaprenyl-diphospho-N-acetylmuramoyl-(N-acetylglucosamine)-L-alanyl-gamma-D-glutamyl-L-lysyl-D-alanyl-D-alanine. MurAc(oyl-L-Ala-D-gamma-Glu-L-Lys-D-Ala-D-Ala)-diphospho-undecaprenol + UDP-N-acetyl-alpha-D-glucosamine <=> Undecaprenyl-diphospho-N-acetylmuramoyl-(N-acetylglucosamine)-L-alanyl-gamma-D-glutamyl-L-lysyl-D-alanyl-D-alanine + UDP (R05662, EC 2.4.1.227). Catalysed by UDP-N-acetylglucosamine--N-acetylmuramyl-(pentapeptide) pyrophosphoryl-undecaprenol N-acetylglucosamine transferase: Rfer_3425.
* XTP <=> Xanthosine 5'-phosphate. XTP + H2O <=> Xanthosine 5'-phosphate + Diphosphate (R02720, EC 3.6.1.66). Catalysed by XTP/dITP diphosphohydrolase: Rfer_1630.
* Pantetheine <=> Pantetheine 4'-phosphate. ATP + Pantetheine <=> ADP + Pantetheine 4'-phosphate (R02971, EC 2.7.1.33). Catalysed by type III pantothenate kinase: Rfer_3614.
* UDP-N-acetylmuramoyl-L-alanine <=> UDP-N-acetylmuramate. ATP + UDP-N-acetylmuramate + L-Alanine <=> ADP + Orthophosphate + UDP-N-acetylmuramoyl-L-alanine (R03193, EC 6.3.2.8). Catalysed by UDP-N-acetylmuramate--alanine ligase: Rfer_3424.
* 4-Trimethylammoniobutanal <=> 4-Trimethylammoniobutanoate. 4-Trimethylammoniobutanal + NAD+ + H2O <=> 4-Trimethylammoniobutanoate + NADH + H+ (R03283, EC 1.2.1.3). Catalysed by aldehyde dehydrogenase (NAD+): Rfer_0986, Rfer_1025, Rfer_3585.
* 2-Carboxy-2,5-dihydro-5-oxofuran-2-acetate <=> 3-Carboxy-cis,cis-muconate (R03307, EC 5.5.1.2). Catalysed by 3-carboxy-cis,cis-muconate cycloisomerase: Rfer_0014, Rfer_3487.
* 2-Carboxy-2,5-dihydro-5-oxofuran-2-acetate <=> 2-Oxo-2,3-dihydrofuran-5-acetate. 2-Carboxy-2,5-dihydro-5-oxofuran-2-acetate <=> 2-Oxo-2,3-dihydrofuran-5-acetate + CO2 (R03470, EC 4.1.1.44). Catalysed by 4-carboxymuconolactone decarboxylase: Rfer_2441.
* 3'-AMP <=> Adenosine. 3'-AMP + H2O <=> Adenosine + Orthophosphate (R01562, EC 3.1.3.6). Catalysed by 5'/3'-nucleotidase: Rfer_2782.
* 3'-UMP <=> Uridine. 3'-UMP + H2O <=> Uridine + Orthophosphate (R01877, EC 3.1.3.6). Catalysed by 5'/3'-nucleotidase: Rfer_2782.
* Cyanate <=> Carbamate. Cyanate + H+ + HCO3- <=> CO2 + Carbamate (R03546, EC 4.2.1.104). Catalysed by cyanate lyase: Rfer_3739.
* Carbamate <=> Carbamoyl phosphate. ATP + Carbamate <=> ADP + Carbamoyl phosphate (R01395, EC 6.3.5.5). Catalysed by carbamoyl-phosphate synthase large subunit: Rfer_2006; carbamoyl-phosphate synthase small subunit: Rfer_2004.
* L-Selenocysteine <=> L-Alanine + Hydrogen selenide. L-Selenocysteine + Reduced acceptor <=> Hydrogen selenide + L-Alanine + Acceptor (R03599, EC 4.4.1.16). Catalysed by cysteine desulfurase / selenocysteine lyase: Rfer_1863.
* Hydrogen selenide <=> Selenophosphoric acid. ATP + Hydrogen selenide + H2O <=> AMP + Selenophosphoric acid + Orthophosphate (R03595, EC 2.7.9.3). Catalysed by selenide, water dikinase: Rfer_1613, Rfer_2844.
* Selenophosphoric acid <=> L-Selenocysteinyl-tRNA(Sec). L-Seryl-tRNA(Sec) + Selenophosphoric acid <=> L-Selenocysteinyl-tRNA(Sec) + Orthophosphate (R08219, EC 2.9.1.1). Catalysed by L-seryl-tRNA(Ser) seleniumtransferase: Rfer_0940.
* Linoleate <=> Phosphatidylcholine. Phosphatidylcholine + H2O <=> 1-Acyl-sn-glycero-3-phosphocholine + Linoleate (R07064, EC 3.1.1.4). Catalysed by phospholipase A1/A2: Rfer_0525.
* Glutaminyl-tRNA <=> L-Glutamine. ATP + L-Glutamine + tRNA(Gln) <=> AMP + Diphosphate + Glutaminyl-tRNA (R03652, EC 6.1.1.18). Catalysed by glutaminyl-tRNA synthetase: Rfer_1823.
* 2-Dehydro-3-deoxy-L-fuconate <=> L-Fuconate. L-Fuconate <=> 2-Dehydro-3-deoxy-L-fuconate + H2O (R03688, EC 4.2.1.68). Catalysed by L-fuconate dehydratase: Rfer_3134.
* Phylloquinone <=> Phylloquinol. Phylloquinone + NADH + H+ <=> Phylloquinol + NAD+ (R03816, EC 1.6.5.2). Catalysed by NAD(P)H dehydrogenase (quinone): Rfer_2434; NAD(P)H dehydrogenase (quinone): Rfer_2573; NAD(P)H dehydrogenase (quinone): Rfer_0277, Rfer_1765.
* Glutaminyl-tRNA <=> L-Glutamyl-tRNA(Gln). Glutaminyl-tRNA + L-Glutamate + Orthophosphate + ADP <=> L-Glutamyl-tRNA(Gln) + L-Glutamine + ATP + H2O (R03905, EC 6.3.5.7). Catalysed by aspartyl-tRNA(Asn)/glutamyl-tRNA(Gln) amidotransferase subunit A: Rfer_0989, Rfer_1988, Rfer_3925; aspartyl-tRNA(Asn)/glutamyl-tRNA(Gln) amidotransferase subunit B: Rfer_3926; aspartyl-tRNA(Asn)/glutamyl-tRNA(Gln) amidotransferase subunit C: Rfer_3924.
* 3'-CMP <=> Cytidine. 3'-CMP + H2O <=> Cytidine + Orthophosphate (R02370, EC 3.1.3.6). Catalysed by 5'/3'-nucleotidase: Rfer_2782.
* 3-Hydroxyisovaleryl-CoA <=> 3-Methylcrotonyl-CoA. 3-Hydroxyisovaleryl-CoA <=> 3-Methylcrotonyl-CoA + H2O (R04137, EC 4.2.1.17). Catalysed by enoyl-CoA hydratase: Rfer_1573; 3-hydroxyacyl-CoA dehydrogenase / enoyl-CoA hydratase / 3-hydroxybutyryl-CoA epimerase: Rfer_2754.
* (2S,3S)-3-Hydroxy-2-methylbutanoyl-CoA <=> 2-Methylacetoacetyl-CoA. (2S,3S)-3-Hydroxy-2-methylbutanoyl-CoA + NAD+ <=> 2-Methylacetoacetyl-CoA + NADH + H+ (R04203, EC 1.1.1.35). Catalysed by 3-hydroxyacyl-CoA dehydrogenase / enoyl-CoA hydratase / 3-hydroxybutyryl-CoA epimerase: Rfer_2754.
* (2S,3S)-3-Hydroxy-2-methylbutanoyl-CoA <=> 2-Methylbut-2-enoyl-CoA. (2S,3S)-3-Hydroxy-2-methylbutanoyl-CoA <=> 2-Methylbut-2-enoyl-CoA + H2O (R04204, EC 4.2.1.17). Catalysed by enoyl-CoA hydratase: Rfer_1573; 3-hydroxyacyl-CoA dehydrogenase / enoyl-CoA hydratase / 3-hydroxybutyryl-CoA epimerase: Rfer_2754.
* 2-Methylbut-2-enoyl-CoA <=> (S)-2-Methylbutanoyl-CoA. (S)-2-Methylbutanoyl-CoA + Acceptor <=> 2-Methylbut-2-enoyl-CoA + Reduced acceptor (R03172, EC 1.3.8.1, 1.3.8.7). Catalysed by butyryl-CoA dehydrogenase: Rfer_3838; acyl-CoA dehydrogenase: Rfer_0062, Rfer_1019, Rfer_3328, Rfer_3506, Rfer_3689, Rfer_4207.
* 2-Hydroxy-2-hydropyrone-4,6-dicarboxylate <=> 2-Pyrone-4,6-dicarboxylate. 2-Hydroxy-2-hydropyrone-4,6-dicarboxylate + NAD+ <=> 2-Pyrone-4,6-dicarboxylate + NADH + H+ (R04278, EC 1.1.1.312). Catalysed by 2-hydroxy-4-carboxymuconate semialdehyde hemiacetal dehydrogenase: Rfer_0329.
* 2-Pyrone-4,6-dicarboxylate <=> (1E)-4-Oxobut-1-ene-1,2,4-tricarboxylate. 2-Pyrone-4,6-dicarboxylate + H2O <=> (1E)-4-Oxobut-1-ene-1,2,4-tricarboxylate (R04277, EC 3.1.1.57). Catalysed by 2-pyrone-4,6-dicarboxylate lactonase: Rfer_0332.
* 2-Hydroxy-2-hydropyrone-4,6-dicarboxylate <=> 2-Pyrone-4,6-dicarboxylate. 2-Hydroxy-2-hydropyrone-4,6-dicarboxylate + NADP+ <=> 2-Pyrone-4,6-dicarboxylate + NADPH + H+ (R04279, EC 1.1.1.312). Catalysed by 2-hydroxy-4-carboxymuconate semialdehyde hemiacetal dehydrogenase: Rfer_0329.
* O-1-Alk-1-enyl-2-acyl-sn-glycero-3-phosphoethanolamine <=> 1-Alkenyl-2-acylglycerol. O-1-Alk-1-enyl-2-acyl-sn-glycero-3-phosphoethanolamine + H2O <=> 1-Alkenyl-2-acylglycerol + Ethanolamine phosphate (R07381, EC 3.1.4.3). Catalysed by phospholipase C: Rfer_3735, Rfer_3736.
* 4-Carboxy-4-hydroxy-2-oxoadipate <=> (1E)-4-Oxobut-1-ene-1,2,4-tricarboxylate. 4-Carboxy-4-hydroxy-2-oxoadipate <=> (1E)-4-Oxobut-1-ene-1,2,4-tricarboxylate + H2O (R04478, EC 4.2.1.83). Catalysed by 4-oxalmesaconate hydratase: Rfer_0338.
* Phenylpropanoate <=> cis-3-(Carboxy-ethyl)-3,5-cyclo-hexadiene-1,2-diol. Phenylpropanoate + Oxygen + NADH + H+ <=> cis-3-(Carboxy-ethyl)-3,5-cyclo-hexadiene-1,2-diol + NAD+ (R06782, EC 1.14.12.19). Catalysed by 3-phenylpropionate/trans-cinnamate dioxygenase ferredoxin reductase component: Rfer_0300.
* 5-Hydroxyindoleacetaldehyde <=> 5-Hydroxyindoleacetate. 5-Hydroxyindoleacetaldehyde + NAD+ + H2O <=> 5-Hydroxyindoleacetate + H+ + NADH (R04903, EC 1.2.1.3). Catalysed by aldehyde dehydrogenase (NAD+): Rfer_0986, Rfer_1025, Rfer_3585.
* L-Selenocystathionine <=> Selenohomocysteine. L-Selenocystathionine + H2O <=> Selenohomocysteine + Ammonia + Pyruvate (R04941, EC 4.4.1.13). Catalysed by cysteine-S-conjugate beta-lyase: Rfer_2294.
* Selenohomocysteine <=> L-Selenomethionine. Selenohomocysteine + 5-Methyltetrahydropteroyltri-L-glutamate <=> L-Selenomethionine + Tetrahydropteroyltri-L-glutamate (R09365, EC 2.1.1.13). Catalysed by 5-methyltetrahydrofolate--homocysteine methyltransferase: Rfer_0460, Rfer_0466.
* L-Selenomethionine <=> Methaneselenol. L-Selenomethionine + H2O <=> Methaneselenol + Ammonia + 2-Oxobutanoate (R04770, EC 4.4.1.11). Catalysed by methionine-gamma-lyase: Rfer_3649, Rfer_4139.
* L-Selenomethionine <=> Selenomethionyl-tRNA(Met). ATP + L-Selenomethionine + tRNA(Met) <=> AMP + Diphosphate + Selenomethionyl-tRNA(Met) (R04773, EC 6.1.1.10). Catalysed by methionyl-tRNA synthetase: Rfer_3275.
* Guanosine 3'-phosphate <=> Guanosine. Guanosine 3'-phosphate + H2O <=> Guanosine + Orthophosphate (R02148, EC 3.1.3.6). Catalysed by 5'/3'-nucleotidase: Rfer_2782.
* trans-3-Chloroacrylic acid <=> trans-3-Chloroallyl aldehyde. trans-3-Chloroallyl aldehyde + H2O <=> trans-3-Chloroacrylic acid + 2 H+ (R05237, EC 1.2.1.3). Catalysed by aldehyde dehydrogenase (NAD+): Rfer_0986, Rfer_1025, Rfer_3585.
* trans-3-Chloroallyl aldehyde <=> trans-3-Chloro-2-propene-1-ol. trans-3-Chloro-2-propene-1-ol + NAD+ <=> trans-3-Chloroallyl aldehyde + NADH + H+ (R05233, EC 1.1.1.1). Catalysed by S-(hydroxymethyl)glutathione dehydrogenase / alcohol dehydrogenase: Rfer_0121; alcohol dehydrogenase: Rfer_2865.
* trans-3-Chloro-2-propene-1-ol <=> trans-1,3-Dichloropropene. trans-1,3-Dichloropropene + H2O <=> trans-3-Chloro-2-propene-1-ol + Hydrochloric acid (R05367, EC 3.8.1.5). Catalysed by haloalkane dehalogenase: Rfer_2286.
* cis-3-Chloroacrylic acid <=> cis-3-Chloroallyl aldehyde. cis-3-Chloroallyl aldehyde + H2O <=> cis-3-Chloroacrylic acid + 2 H+ (R05238, EC 1.2.1.3). Catalysed by aldehyde dehydrogenase (NAD+): Rfer_0986, Rfer_1025, Rfer_3585.
* cis-3-Chloroallyl aldehyde <=> cis-3-Chloro-2-propene-1-ol. cis-3-Chloro-2-propene-1-ol + NAD+ <=> cis-3-Chloroallyl aldehyde + NADH + H+ (R05234, EC 1.1.1.1). Catalysed by S-(hydroxymethyl)glutathione dehydrogenase / alcohol dehydrogenase: Rfer_0121; alcohol dehydrogenase: Rfer_2865.
* cis-3-Chloro-2-propene-1-ol <=> cis-1,3-Dichloropropene. cis-1,3-Dichloropropene + H2O <=> cis-3-Chloro-2-propene-1-ol + Hydrochloric acid (R05368, EC 3.8.1.5). Catalysed by haloalkane dehalogenase: Rfer_2286.
* Chloroacetic acid <=> Chloroacetaldehyde. Chloroacetaldehyde + NAD+ + H2O <=> Chloroacetic acid + NADH + H+ (R05286, EC 1.2.1.3). Catalysed by aldehyde dehydrogenase (NAD+): Rfer_0986, Rfer_1025, Rfer_3585.
* 2-Chloroethanol <=> 1,2-Dichloroethane. 1,2-Dichloroethane + H2O <=> 2-Chloroethanol + Hydrochloric acid (R05284, EC 3.8.1.5). Catalysed by haloalkane dehalogenase: Rfer_2286.
* Chloroacetic acid <=> Glycolate. Chloroacetic acid + H2O <=> Glycolate + Hydrochloric acid (R05287, EC 3.8.1.2). Catalysed by 2-haloacid dehalogenase: Rfer_3582.
* cis-2-Chloro-4-carboxymethylenebut-2-en-1,4-olide <=> 2-Chloromaleylacetate. cis-2-Chloro-4-carboxymethylenebut-2-en-1,4-olide + H2O <=> 2-Chloromaleylacetate (R05511, EC 3.1.1.45). Catalysed by carboxymethylenebutenolidase: Rfer_3313, Rfer_3810.
* L-Allothreonine <=> Glycine. L-Allothreonine <=> Glycine + Acetaldehyde (R06171, EC 4.1.2.48). Catalysed by threonine aldolase: Rfer_3604.
* (R,R)-Tartaric acid <=> 2-Hydroxy-3-oxosuccinate. (R,R)-Tartaric acid + NAD+ <=> 2-Hydroxy-3-oxosuccinate + NADH + H+ (R06180, EC 1.1.1.93). Catalysed by tartrate dehydrogenase/decarboxylase / D-malate dehydrogenase: Rfer_0440, Rfer_0845, Rfer_2247.
* 1-(1-Alkenyl)-sn-glycero-3-phosphoethanolamine <=> O-1-Alk-1-enyl-2-acyl-sn-glycero-3-phosphoethanolamine. O-1-Alk-1-enyl-2-acyl-sn-glycero-3-phosphoethanolamine + H2O <=> 1-(1-Alkenyl)-sn-glycero-3-phosphoethanolamine + Carboxylate (R07379, EC 3.1.1.4). Catalysed by phospholipase A1/A2: Rfer_0525.
* (R)-Lipoate <=> Lipoyl-AMP. ATP + (R)-Lipoate <=> Diphosphate + Lipoyl-AMP (R07770, EC 6.3.1.20). Catalysed by lipoate---protein ligase: Rfer_3968.
* 4-Fluoromuconolactone <=> 2-Maleylacetate. 4-Fluoromuconolactone + H2O <=> 2-Maleylacetate + Hydrofluoric acid (R08121, EC 3.1.1.45). Catalysed by carboxymethylenebutenolidase: Rfer_3313, Rfer_3810.
* Linamarin <=> Acetone cyanohydrin. Linamarin + H2O <=> Acetone cyanohydrin + beta-D-Glucose (R10040, EC 3.2.1.21). Catalysed by beta-glucosidase: Rfer_1113; beta-glucosidase: Rfer_1102, Rfer_1111.
* 2-Dehydro-3-deoxy-L-fuconate <=> 2,4-Diketo-3-deoxy-L-fuconate. 2-Dehydro-3-deoxy-L-fuconate + NAD+ <=> 2,4-Diketo-3-deoxy-L-fuconate + NADH + H+ (R10690, EC 1.1.1.434). Catalysed by 2-dehydro-3-deoxy-L-fuconate 4-dehydrogenase: Rfer_3128.
* (S)-2-Aminobutanoate <=> 2-Oxobutanoate. (S)-2-Aminobutanoate + 2-Oxoglutarate <=> 2-Oxobutanoate + L-Glutamate (R10991, EC 2.6.1.42). Catalysed by branched-chain amino acid aminotransferase: Rfer_0506.
* (S)-2-Aminobutanoate <=> gamma-L-Glutamyl-L-2-aminobutyrate. ATP + L-Glutamate + (S)-2-Aminobutanoate <=> ADP + Orthophosphate + gamma-L-Glutamyl-L-2-aminobutyrate (R10993, EC 6.3.2.2). Catalysed by glutamate---cysteine ligase: Rfer_0763, Rfer_3571.
* gamma-L-Glutamyl-L-2-aminobutyrate <=> Ophthalmate. ATP + gamma-L-Glutamyl-L-2-aminobutyrate + Glycine <=> ADP + Orthophosphate + Ophthalmate (R10994, EC 6.3.2.3). Catalysed by glutathione synthase: Rfer_0765.
* (R)-Lipoate <=> Enzyme N6-(lipoyl)lysine. ATP + (R)-Lipoate + [Lipoyl-carrier protein]-L-lysine <=> Protein N6-(lipoyl)lysine + AMP + Diphosphate (R11143, EC 6.3.1.20). Catalysed by lipoate---protein ligase: Rfer_3968.
* H. pylori KDO2-lipid IVA <=> Stearoyl-KDO2-lipid IVA. Octadecanoyl-[acyl-carrier protein] + H. pylori KDO2-lipid IVA <=> Stearoyl-KDO2-lipid IVA + Acyl-carrier protein (R12193, EC 2.3.1.-). Catalysed by Kdo2-lipid IVA lauroyltransferase/acyltransferase: Rfer_3188, Rfer_3881.
* Acyl-[acyl-carrier protein] <=> Acyl phosphate. Acyl-[acyl-carrier protein] + Orthophosphate <=> Acyl phosphate + Acyl-carrier protein (R12240, EC 2.3.1.274). Catalysed by phosphate acyltransferase: Rfer_1729.
* (R)-Lipoate <=> Lipoylprotein. ATP + (R)-Lipoate + Glycine cleavage system H <=> Lipoylprotein + AMP + Diphosphate (R12433, EC 6.3.1.20). Catalysed by lipoate---protein ligase: Rfer_3968.
* Dihydrolipoate <=> Dihydrolipoyl-AMP. ATP + Dihydrolipoate <=> Dihydrolipoyl-AMP + Diphosphate (R12434). Catalysed by lipoate---protein ligase: Rfer_3968.
* Daidzin <=> Daidzein. Daidzin + H2O <=> Daidzein + beta-D-Glucose (R13051, EC 3.2.1.21). Catalysed by beta-glucosidase: Rfer_1113; beta-glucosidase: Rfer_1102, Rfer_1111.
* beta-L-Fucopyranose <=> L-Fucono-1,5-lactone. beta-L-Fucopyranose + NADP+ <=> L-Fucono-1,5-lactone + NADPH + H+ (R13105, EC 1.1.1.435). Catalysed by L-fucose dehydrogenase: Rfer_3136.
* Acyl-[acyl-carrier protein] + Malonyl-[acyl-carrier protein] <=> 3-Oxoacyl-[acyl-carrier protein] + CO2 + Acyl-carrier protein (R02768, EC 2.3.1.179, 2.3.1.41). Catalysed by 3-oxoacyl-[acyl-carrier-protein] synthase I: Rfer_3977, Rfer_3984; 3-oxoacyl-[acyl-carrier-protein] synthase II: Rfer_1734, Rfer_3139, Rfer_3999, Rfer_4001.
* 1,3,4,6-Tetrachloro-1,4-cyclohexadiene + H2O <=> 2,4,5-Trichloro-2,5-cyclohexadiene-1-ol + Hydrochloric acid (R05369, EC 3.8.1.5). Catalysed by haloalkane dehalogenase: Rfer_2286.
* 2,4,5-Trichloro-2,5-cyclohexadiene-1-ol + H2O <=> 2,5-Dichloro-2,5-cyclohexadiene-1,4-diol + Hydrochloric acid (R05370, EC 3.8.1.5). Catalysed by haloalkane dehalogenase: Rfer_2286.

## Other genes on the map
* Rfer_1930: cytochrome c oxidase, cbb3-type, subunit I [K00404; EC 7.1.1.9]
* Rfer_4127: cytochrome c oxidase, subunit I [K00404; EC 7.1.1.9]
* Rfer_1931: cytochrome c oxidase, cbb3-type, subunit II [K00405]
* Rfer_4126: cytochrome C oxidase, mono-heme subunit/FixO [K00405]
* Rfer_1933: cytochrome c oxidase, cbb3-type, subunit III [K00406]
* Rfer_1932: Cbb3-type cytochrome oxidase component [K00407]
* Rfer_2964: Ubiquinol-cytochrome c reductase, iron-sulfur subunit [K00411; EC 7.1.1.8]
* Rfer_2965: cytochrome b/b6-like [K00412]
* Rfer_2966: cytochrome c1 [K00413]
* Rfer_2364: Cyd operon protein YbgT [K00424; EC 7.1.1.7]
* Rfer_3182: fatty acid desaturase [K00507; EC 1.14.19.1]
* Rfer_0112: ATP synthase F0, A subunit [K02108]
* Rfer_1165: ATP synthase F0, A subunit [K02108]
* Rfer_0110: ATP synthase F0, B subunit [K02109]
* Rfer_1167: H+-transporting two-sector ATPase, B/B' subunit [K02109]
* Rfer_0111: ATP synthase F0, C subunit [K02110]
* Rfer_1166: H+-transporting two-sector ATPase, C subunit [K02110]
* Rfer_0108: ATP synthase F1, alpha subunit [K02111; EC 7.1.2.2, 7.2.2.1]
* Rfer_1168: ATP synthase F1, alpha subunit [K02111; EC 7.1.2.2, 7.2.2.1]
* Rfer_0106: ATP synthase F1, beta subunit [K02112; EC 7.1.2.2, 7.2.2.1]
* Rfer_1161: ATP synthase F1, beta subunit [K02112; EC 7.1.2.2, 7.2.2.1]
* Rfer_0109: ATP synthase F1, delta subunit [K02113]
* Rfer_0105: ATP synthase F1, epsilon subunit [K02114]
* Rfer_1162: H+-transporting two-sector ATPase, delta/epsilon subunit [K02114]
* Rfer_0107: ATP synthase F1, gamma subunit [K02115]
* Rfer_1169: H+-transporting two-sector ATPase, gamma subunit [K02115]
* Rfer_1682: cytochrome c oxidase assembly protein CtaG/Cox11 [K02258]
* Rfer_1681: Cytochrome-c oxidase [K02274; EC 7.1.1.9]
* Rfer_1680: cytochrome c oxidase, subunit II [K02275; EC 7.1.1.9]
* Rfer_1684: cytochrome c oxidase, subunit III [K02276; EC 7.1.1.9]
* Rfer_1900: RbsD or FucU transport [K02431; EC 5.1.3.29]
* Rfer_1389: ferredoxin [K02639]
* Rfer_2998: Lipopolysaccharide heptosyltransferase I [K02841; EC 2.4.99.23]
* Rfer_0508: Lipopolysaccharide heptosyltransferase II [K02843; EC 2.4.99.24]
* Rfer_3431: peptidoglycan synthetase FtsI [K03587; EC 3.4.16.4]
* Rfer_3419: Monofunctional biosynthetic peptidoglycan transglycosylase [K03814; EC 2.4.99.28]
* Rfer_0280: Rieske (2Fe-2S) protein [K03862; EC 1.14.13.82]
* Rfer_0281: ferredoxin [K03863]
* Rfer_0917: Penicillin-binding protein 1A [K05366; EC 2.4.99.28, 3.4.16.4]
* Rfer_2918: Penicillin-binding protein 1A [K05366; EC 2.4.99.28, 3.4.16.4]
* Rfer_4058: glycosyl transferase, family 51 [K05366; EC 2.4.99.28, 3.4.16.4]
* Rfer_3920: peptidoglycan glycosyltransferase [K05515; EC 3.4.16.4]
* Rfer_0920: penicillin-binding protein 6. Serine peptidase. MEROPS family S11 [K07258; EC 3.4.16.4]
* Rfer_3801: penicillin-binding protein 6. Serine peptidase. MEROPS family S11 [K07258; EC 3.4.16.4]
* Rfer_0191: D-Ala-D-Ala carboxypeptidase PBP3. Serine peptidase. MEROPS family S13 [K07259; EC 3.4.16.4, 3.4.21.-]
* Rfer_0762: hypothetical protein [K08738]
* Rfer_1438: cytochrome c, class I [K08738]
* Rfer_2468: cytochrome c, class I [K08738]
* Rfer_2736: cytochrome c, class I [K08738]
* Rfer_4077: cytochrome c, class I [K08738]
* Rfer_4085: cytochrome c, class I [K08738]
* Rfer_4138: cytochrome c, class I [K08738]
* Rfer_0134: conserved hypothetical protein [K24843]

## Modules complete in this genome
* Lysine biosynthesis, DAP dehydrogenase pathway, aspartate => lysine (M00526)
* Valine/isoleucine biosynthesis, pyruvate => valine / 2-oxobutanoate => isoleucine (M00019)
* Serine biosynthesis, glycerate-3P => serine (M00020)
* Cysteine biosynthesis, serine => cysteine (M00021)
* Shikimate pathway, phosphoenolpyruvate + erythrose-4P => chorismate (M00022)
* Tryptophan biosynthesis, chorismate => tryptophan (M00023)
* Phenylalanine biosynthesis, chorismate => phenylpyruvate => phenylalanine (M00024)
* Tyrosine biosynthesis, chorismate => HPP => tyrosine (M00025)
* Tetrahydrofolate biosynthesis, GTP => THF (M00126)
* Histidine biosynthesis, PRPP => histidine (M00026)
* Ornithine biosynthesis, glutamate => ornithine (M00028)
* De novo purine biosynthesis, PRPP + glutamine => IMP (M00048)
* Adenine ribonucleotide biosynthesis, IMP => ADP,ATP (M00049)
* Guanine ribonucleotide biosynthesis, IMP => GDP,GTP (M00050)
* Pyrimidine ribonucleotide biosynthesis, UMP => UDP/UTP,CDP/CTP (M00052)
* Cytochrome c oxidase, cbb3-type (M00156)
* Deoxyribonucleotide biosynthesis, ADP/GDP/CDP/UDP => dATP/dGTP/dCTP/dUTP (M00053)
* Leucine degradation, leucine => acetoacetate + acetyl-CoA (M00036)
* beta-Oxidation, acyl-CoA synthesis (M00086)
* CMP-KDO biosynthesis, ribulose-5P => CMP-KDO (M00063)
* ADP-LDmanHep biosynthesis, sedoheptulose-7P => ADP-LDmanHep (M00064)
* Cytochrome bd ubiquinol oxidase (M00153)
* NADH:quinone oxidoreductase, prokaryotes (M00144)
* Succinate dehydrogenase, prokaryotes (M00149)
* Citrate cycle, first carbon oxidation, oxaloacetate => 2-oxoglutarate (M00010)
* Citrate cycle, second carbon oxidation, 2-oxoglutarate => oxaloacetate (M00011)
* Glyoxylate cycle (M00012)
* Glycolysis, core module involving three-carbon compounds (M00002)
* PRPP biosynthesis, ribose-5P => PRPP (M00005)
* Glycolysis (Embden-Meyerhof pathway), glucose => pyruvate (M00001)
* NAD biosynthesis, aspartate => quinolinate => NAD (M00115)
* Glutathione biosynthesis, glutamate => glutathione (M00118)
* Pentose phosphate pathway, non-oxidative phase, fructose-6P => ribose-5P (M00007)
* Citrate cycle (TCA cycle, Krebs cycle) (M00009)
* Proline biosynthesis, glutamate => proline (M00015)
* Lysine biosynthesis, succinyl-DAP pathway, aspartate => lysine (M00016)
* Threonine biosynthesis, aspartate => homoserine => threonine (M00018)
* Coenzyme A biosynthesis, pantothenate => CoA (M00120)
* Heme biosynthesis, plants and bacteria, glutamate => heme (M00121)
* Cobalamin biosynthesis, cobyrinate a,c-diamide => cobalamin (M00122)
* Cytochrome bc1 complex respiratory unit (M00151)
* Cytochrome c oxidase, prokaryotes (M00155)
* UDP-Glc biosynthesis, Glc => UDP-Glc (M00549)
* Galactonate degradation, De Ley-Doudoroff pathway, galactonate => glycerate-3P (M00552)
* Glycine cleavage system (M00621)
* Assimilatory nitrate reduction, nitrate => ammonia (M00531)
* Trehalose biosynthesis, D-glucose-1P => trehalose (M00565)
* Isoleucine biosynthesis, threonine => 2-oxobutanoate => isoleucine (M00570)
* F-type ATPase, prokaryotes and chloroplasts (M00157)
* Phosphate acetyltransferase-acetate kinase pathway, acetyl-CoA => acetate (M00579)
* Leucine biosynthesis, 2-oxoisovalerate => 2-oxoisocaproate (M00432)
* Fatty acid biosynthesis, initiation (M00082)
* Fatty acid biosynthesis, elongation (M00083)
* CAM (Crassulacean acid metabolism), dark (M00168)
* Pyruvate oxidation, pyruvate => acetyl-CoA (M00307)
* beta-Oxidation (M00087)
* Phosphatidylcholine (PC) biosynthesis, PE => PC (M00091)
* Phosphatidylethanolamine (PE) biosynthesis, PA => PS => PE (M00093)
* Reductive pentose phosphate cycle (Calvin cycle) (M00165)
* CAM (Crassulacean acid metabolism), light (M00169)
* Arginine biosynthesis, ornithine => arginine (M00844)
* Glycogen degradation, glycogen => glucose-6P (M00855)
* dTDP-L-Rha biosynthesis, Glc-1P => dTDP-L-Rha (M00793)
* Glycogen biosynthesis, glucose-1P => glycogen/starch (M00854)
* Lipoic acid biosynthesis, plants and bacteria, octanoyl-ACP => dihydrolipoyl-E2/H (M00881)
* Molybdenum cofactor biosynthesis, GTP => molybdenum cofactor (M00880)
* Pyrimidine deoxyribonucleotide biosynthesis, UDP => dTTP (M00938)
* Proline degradation, proline => glutamate (M00970)
* UDP-GlcNAc biosynthesis, prokaryotes, Fru-6P => UDP-GlcNAc (M00909)
* Thiamine salvage pathway, HMP/HET => TMP (M00899)
* Ubiquinone biosynthesis, O2-independent, prokaryotes, chorismate (+ polyprenyl-PP) => ubiquinol (M00989)
* UDP-MurNAc biosynthesis, Fru-6P => UDP-MurNAc (M00995)
* GDP-L-Fuc biosynthesis, GDP-Man => GDP-L-Fuc (M01016)
* PreQ1 biosynthesis, GTP => 7-Aminomethyl-7-deazaguanine (M00988)
* UDP-MurNAc biosynthesis, anhMurNAc => UDP-MurNAc (M00996)
* GDP-Man biosynthesis, Fru-6P => GDP-Man (M01000)

## Related pathways
* Glycolysis / Gluconeogenesis; Citrate cycle (TCA cycle); Pentose phosphate pathway; Pentose and glucuronate interconversions; Fructose and mannose metabolism; Galactose metabolism; Ascorbate and aldarate metabolism; Fatty acid biosynthesis; Fatty acid degradation; Mycolic acid biosynthesis; Ubiquinone and other terpenoid-quinone biosynthesis; Oxidative phosphorylation; Arginine biosynthesis; Purine metabolism; Pyrimidine metabolism; Alanine, aspartate and glutamate metabolism; Glycine, serine and threonine metabolism; Monobactam biosynthesis; Cysteine and methionine metabolism; Valine, leucine and isoleucine degradation; Valine, leucine and isoleucine biosynthesis; Lysine biosynthesis; Lysine degradation; Arginine and proline metabolism; Carbapenem biosynthesis; Histidine metabolism; Tyrosine metabolism; Phenylalanine metabolism; Chlorocyclohexane and chlorobenzene degradation; Benzoate degradation; Fluorobenzoate degradation; Tryptophan metabolism; Phenylalanine, tyrosine and tryptophan biosynthesis; Novobiocin biosynthesis; beta-Alanine metabolism; Taurine and hypotaurine metabolism; Phosphonate and phosphinate metabolism; Selenocompound metabolism; Cyanoamino acid metabolism; D-Amino acid metabolism; Glutathione metabolism; Starch and sucrose metabolism; Amino sugar and nucleotide sugar metabolism; Streptomycin biosynthesis; Polyketide sugar unit biosynthesis; Acarbose and validamycin biosynthesis; Lipopolysaccharide biosynthesis; O-Antigen nucleotide sugar biosynthesis; Exopolysaccharide biosynthesis; Peptidoglycan biosynthesis; Teichoic acid biosynthesis; Glycerolipid metabolism; Inositol phosphate metabolism; Glycerophospholipid metabolism; Ether lipid metabolism; Arachidonic acid metabolism; alpha-Linolenic acid metabolism; Sphingolipid metabolism; Pyruvate metabolism; Dioxin degradation; Xylene degradation; Toluene degradation; Chloroalkane and chloroalkene degradation; Naphthalene degradation; Aminobenzoate degradation; Glyoxylate and dicarboxylate metabolism; Nitrotoluene degradation; Propanoate metabolism; Styrene degradation; Butanoate metabolism; C5-Branched dibasic acid metabolism; One carbon pool by folate; Methane metabolism; Carbon fixation by Calvin cycle; Other carbon fixation pathways; Thiamine metabolism; Riboflavin metabolism; Vitamin B6 metabolism; Nicotinate and nicotinamide metabolism; Pantothenate and CoA biosynthesis; Biotin metabolism; Lipoic acid metabolism; Folate biosynthesis; Porphyrin metabolism; Terpenoid backbone biosynthesis; Limonene degradation; Carotenoid biosynthesis; Pinene, camphor and geraniol degradation; Nitrogen metabolism; Sulfur metabolism; Caprolactam degradation; Degradation of flavonoids; Biosynthesis of various plant secondary metabolites; Biosynthesis of unsaturated fatty acids
